A KEGG organism pathway
Organism: Methylobacterium sp. CLZ (Prokaryotes > Bacteria > Alphaproteobacteria > Methylobacterium)
Genes are placed on KEGG's reference pathway by orthology. The organism may not use every step.
Only part of this genome's gene assignments is listed here.

Reaction sequence 1
1) L-Glutamate => L-Glutamyl 5-phosphate. ATP + L-Glutamate <=> ADP + L-Glutamyl 5-phosphate (R00239, EC 2.7.2.11). Catalysed by glutamate 5-kinase: CLZ_13110.
2) L-Glutamyl 5-phosphate => L-Glutamate 5-semialdehyde. L-Glutamate 5-semialdehyde + Orthophosphate + NADP+ <=> L-Glutamyl 5-phosphate + NADPH + H+ (R03313, EC 1.2.1.41). Catalysed by glutamate-5-semialdehyde dehydrogenase: CLZ_13115.
3) L-Glutamate 5-semialdehyde <=> (S)-1-Pyrroline-5-carboxylate. L-Glutamate 5-semialdehyde <=> (S)-1-Pyrroline-5-carboxylate + H2O (R03314). Non-enzymatic.
4) (S)-1-Pyrroline-5-carboxylate <=> L-Proline. L-Proline + NADP+ <=> (S)-1-Pyrroline-5-carboxylate + NADPH + H+ (R01251, EC 1.5.1.2). Catalysed by pyrroline-5-carboxylate reductase: CLZ_18100.

Reaction sequence 2
1) L-Arginine => L-Ornithine. L-Arginine + H2O <=> L-Ornithine + Urea (R00551, EC 3.5.3.1). Catalysed by arginase: rocF (CLZ_02215).
2) L-Ornithine => Putrescine. L-Ornithine <=> Putrescine + CO2 (R00670, EC 4.1.1.17). Catalysed by ornithine decarboxylase: CLZ_09125.

Reaction sequence 3
1) L-Proline => (S)-1-Pyrroline-5-carboxylate. L-Proline + Quinone <=> (S)-1-Pyrroline-5-carboxylate + Hydroquinone (R01253, EC 1.5.5.2). Catalysed by RHH-type transcriptional regulator, proline utilization regulon repressor / proline dehydrogenase / delta 1-pyrroline-5-carboxylate dehydrogenase: putA (CLZ_01685).
2) (S)-1-Pyrroline-5-carboxylate <=> L-Glutamate 5-semialdehyde. L-Glutamate 5-semialdehyde <=> (S)-1-Pyrroline-5-carboxylate + H2O (R03314). Non-enzymatic.
3) L-Glutamate 5-semialdehyde => L-Glutamate. L-Glutamate 5-semialdehyde + NADP+ + H2O <=> L-Glutamate + NADPH + H+ (R13148, EC 1.2.1.88). Catalysed by RHH-type transcriptional regulator, proline utilization regulon repressor / proline dehydrogenase / delta 1-pyrroline-5-carboxylate dehydrogenase: putA.

Further reactions
L-Arginine <=> Guanidinoacetate. L-Arginine + Glycine <=> L-Ornithine + Guanidinoacetate (R00565, EC 2.1.4.1). Catalysed by glycine amidinotransferase: CLZ_15960.
(S)-1-Pyrroline-5-carboxylate <=> L-Proline. L-Proline + NAD+ <=> (S)-1-Pyrroline-5-carboxylate + NADH + H+ (R01248, EC 1.5.1.2). Catalysed by pyrroline-5-carboxylate reductase: CLZ_18100.
4-Guanidinobutanamide => 4-Guanidinobutanoate. 4-Guanidinobutanamide + H2O <=> 4-Guanidinobutanoate + Ammonia (R03180, EC 3.5.1.4). Catalysed by amidase: CLZ_15570.
4-Aminobutanoate => 4-Guanidinobutanoate. L-Arginine + 4-Aminobutanoate <=> L-Ornithine + 4-Guanidinobutanoate (R01989, EC 2.1.4.1). Catalysed by glycine amidinotransferase: CLZ_15960.
Putrescine => N-Acetylputrescine. Acetyl-CoA + Putrescine <=> CoA + N-Acetylputrescine (R01154, EC 2.3.1.57). Catalysed by diamine N-acetyltransferase: speG (CLZ_12320).
Creatinine <=> Creatine. Creatinine + H2O <=> Creatine (R01884, EC 3.5.2.10). Catalysed by creatinine amidohydrolase: CLZ_09555.
L-Glutamate 5-semialdehyde => L-Glutamate. L-Glutamate 5-semialdehyde + NAD+ + H2O <=> L-Glutamate + NADH + H+ (R00245, EC 1.2.1.88). Catalysed by RHH-type transcriptional regulator, proline utilization regulon repressor / proline dehydrogenase / delta 1-pyrroline-5-carboxylate dehydrogenase: putA.
(S)-1-Pyrroline-5-carboxylate => L-Glutamate. (S)-1-Pyrroline-5-carboxylate + NAD+ + 2 H2O <=> L-Glutamate + NADH + H+ (R00707, EC 1.2.1.88). Catalysed by RHH-type transcriptional regulator, proline utilization regulon repressor / proline dehydrogenase / delta 1-pyrroline-5-carboxylate dehydrogenase: putA.
L-1-Pyrroline-3-hydroxy-5-carboxylate => Hydroxyproline. Hydroxyproline + NAD+ <=> L-1-Pyrroline-3-hydroxy-5-carboxylate + NADH + H+ (R03291, EC 1.5.1.2). Catalysed by pyrroline-5-carboxylate reductase: CLZ_18100.
L-1-Pyrroline-3-hydroxy-5-carboxylate => Hydroxyproline. Hydroxyproline + NADP+ <=> L-1-Pyrroline-3-hydroxy-5-carboxylate + NADPH + H+ (R03293, EC 1.5.1.2). Catalysed by pyrroline-5-carboxylate reductase: CLZ_18100.
L-4-Hydroxyglutamate semialdehyde => L-erythro-4-Hydroxyglutamate. L-erythro-4-Hydroxyglutamate + NADH + H+ <=> L-4-Hydroxyglutamate semialdehyde + NAD+ + H2O (R05051, EC 1.2.1.88). Catalysed by RHH-type transcriptional regulator, proline utilization regulon repressor / proline dehydrogenase / delta 1-pyrroline-5-carboxylate dehydrogenase: putA.
L-erythro-4-Hydroxyglutamate => (4R)-4-Hydroxy-2-oxoglutarate. L-erythro-4-Hydroxyglutamate + 2-Oxoglutarate <=> (4R)-4-Hydroxy-2-oxoglutarate + L-Glutamate (R05052, EC 2.6.1.1). Catalysed by aspartate aminotransferase: CLZ_09250.
L-erythro-4-Hydroxyglutamate => (4R)-4-Hydroxy-2-oxoglutarate. D-Aspartate + (4R)-4-Hydroxy-2-oxoglutarate <=> Oxaloacetate + L-erythro-4-Hydroxyglutamate (R05053, EC 2.6.1.21). Catalysed by D-alanine transaminase: CLZ_04310.
L-1-Pyrroline-3-hydroxy-5-carboxylate => L-erythro-4-Hydroxyglutamate. L-1-Pyrroline-3-hydroxy-5-carboxylate + NAD+ + 2 H2O <=> L-erythro-4-Hydroxyglutamate + NADH + H+ (R04444, EC 1.2.1.88). Catalysed by RHH-type transcriptional regulator, proline utilization regulon repressor / proline dehydrogenase / delta 1-pyrroline-5-carboxylate dehydrogenase: putA.
L-1-Pyrroline-3-hydroxy-5-carboxylate => L-erythro-4-Hydroxyglutamate. L-1-Pyrroline-3-hydroxy-5-carboxylate + NADP+ + 2 H2O <=> L-erythro-4-Hydroxyglutamate + NADPH + H+ (R04445, EC 1.2.1.88). Catalysed by RHH-type transcriptional regulator, proline utilization regulon repressor / proline dehydrogenase / delta 1-pyrroline-5-carboxylate dehydrogenase: putA.

The pathway described above: Arginine and proline metabolism - Methylobacterium sp. CLZ
KEGG pathway mecl00330
Class: Metabolism > Amino acid metabolism

Modules complete in this genome
Polyamine biosynthesis, arginine => ornithine => putrescine (M00134)
Proline biosynthesis, glutamate => proline (M00015)
Proline degradation, proline => glutamate (M00970)
